. (ModelSEED/MicrobiomeNotebooks): Alanine, aspartate and glutamate metabolism
Organism: Hominimerdicola alba
13 reactions and 21 genes.
The model file names no subsystems; reactions are grouped by the subsystem or pathway that their identifiers have in BiGG, VMH, KEGG or MetaCyc, so a group may be only a fragment of its pathway.

1. L-Aspartic acid:oxygen oxidoreductase (deaminating), EC 1.4.3.16, 1.4.3.2
   H2O + O2 + L-Aspartate -> NH3 + H2O2 + Oxaloacetate  (cytosol)
   Genes: OOIBGL_00120

2. L-Aspartate:2-oxoglutarate aminotransferase, EC 2.6.1.1
   2-Oxoglutarate + L-Aspartate <-> L-Glutamate + Oxaloacetate  (cytosol)
   Genes: OOIBGL_04215 or OOIBGL_04695 or OOIBGL_08470

3. L-Alanine:2-oxoglutarate aminotransferase, EC 2.6.1.2
   2-Oxoglutarate + L-Alanine <-> Pyruvate + L-Glutamate  (cytosol)
   Genes: OOIBGL_06475

4. L-glutamine:D-fructose-6-phosphate isomerase (deaminating), EC 2.6.1.16
   L-Glutamine + D-fructose-6-phosphate <-> L-Glutamate + D-Glucosamine phosphate  (cytosol)
   Genes: OOIBGL_02870

5. L-Glutamate:ammonia ligase (ADP-forming), EC 6.3.1.2
   ATP + NH3 + L-Glutamate -> ADP + Phosphate + L-Glutamine + H+  (cytosol)
   Genes: OOIBGL_02835 or OOIBGL_01545 or OOIBGL_02835

6. L-aspartate:L-glutamine amido-ligase (AMP-forming), EC 6.3.5.4
   H2O + ATP + L-Aspartate + L-Glutamine -> PPi + AMP + L-Glutamate + 2 H+ + L-Asparagine  (cytosol)
   Genes: OOIBGL_12150 or OOIBGL_13415

7. L-Glutamate:NADP+ oxidoreductase (deaminating), EC 1.4.1.3, 1.4.1.4
   H2O + NADP + L-Glutamate <-> NADPH + NH3 + 2-Oxoglutarate + H+  (cytosol)
   Genes: OOIBGL_14405 or OOIBGL_15400 or OOIBGL_04600 or OOIBGL_13165

8. L-Glutamate:NADP+ oxidoreductase (transaminating), EC 1.4.1.13
   NADP + 2 L-Glutamate <-> NADPH + 2-Oxoglutarate + L-Glutamine + H+  (cytosol)
   Genes: OOIBGL_04600 or OOIBGL_13165

9. L-Glutamine amidohydrolase, EC 3.5.1.2, 3.5.1.38, 6.3.5.4
   H2O + L-Glutamine -> NH3 + L-Glutamate  (cytosol)
   Genes: (OOIBGL_02120 or OOIBGL_07505) and OOIBGL_07500

10. L-Aspartate:ammonia ligase (AMP-forming), EC 6.3.1.1, 6.3.5.4
   ATP + NH3 + L-Aspartate -> PPi + AMP + 2 H+ + L-Asparagine  (cytosol)
   Genes: OOIBGL_01625

11. Carbon-dioxide:ammonia ligase (ADP-forming,carbamate-phosphorylating), EC 6.3.4.16, 6.3.4.16-
   H2O + 2 ATP + CO2 + NH3 -> 2 ADP + Phosphate + 3 H+ + Carbamoylphosphate  (cytosol)
   Genes: OOIBGL_13155

12. L-Citrulline:L-aspartate ligase (AMP-forming), EC 6.3.4.5
   ATP + L-Aspartate + Citrulline -> PPi + AMP + 2 H+ + L-Argininosuccinate  (cytosol)
   Genes: OOIBGL_12245

13. 2-(Nomega-L-arginino)succinate arginine-lyase (fumarate-forming), EC 4.3.2.1
   L-Argininosuccinate <-> L-Arginine + Fumarate  (cytosol)
   Genes: OOIBGL_12255